transport_rxns (Halo-GEM): Reactions with no subsystem
Organism: an organism that the file does not name
121 reactions and 220 genes.

1. glutathione exporter
   ATP + H2O → ADP + H+ + phosphate  (compartment s)
   Genes: TD01GL001705 or TD01GL001706

2. ammonium transporter
   →
   Genes: TD01GL003658
   Rhea 28747

3. selenite ABC transporter;selenite  ABC transporter
   ATP + H2O → ADP + H+ + phosphate  (compartment s)
   Genes: TD01GL001218 or TD01GL001219 or TD01GL001220 or TD01GL001221 or TD01GL003011

4. sulfate  ABC transporter;sulfate ABC transporter
   ATP + H2O → ADP + H+ + phosphate  (compartment s)
   Genes: TD01GL001218 or TD01GL001219 or TD01GL001220 or TD01GL001221 or TD01GL003011
   Rhea 10193

5. transport of phosphate, EC 7.3.2.1
   ATP + H2O → ADP + H+ + phosphate  (compartment s)
   Genes: TD01GL001289 or TD01GL003732

6. Transport of L-Ala-D-Glu-meso-A2pm
   ATP + H2O → ADP + H+ + phosphate  (compartment s)
   Genes: TD01GL000479 or TD01GL000480 or TD01GL000481 or TD01GL000600 or TD01GL000601 or TD01GL000687 or TD01GL001548

7. n-hexane efflux pump
   →
   Genes: TD01GL001036 or TD01GL001039

8. transport of glutathione
   ATP + H2O → ADP + H+ + phosphate  (compartment s)
   Genes: TD01GL000686 or TD01GL001091

9. N-acetyl-D-galactosamine PTS;N-acetylglucosamine PTS permease;N-acetyl-D-glucosamine PTS permease, EC 2.7.1.193
   Hpr-pi-phospho-L-histidines + N-Acetyl-D-glucosamine → -His- + N-Acetyl-D-glucosamine 6-phosphate  (compartment s)
   Genes: TD01GL001072
   Rhea 49241

10. putrescine/spermidine ABC transporter
   ATP + H2O → ADP + H+ + phosphate  (compartment s)
   Genes: TD01GL003167 or TD01GL003311 or TD01GL003428

11. deoxycholate efflux pump
   →
   Genes: TD01GL001036 or TD01GL001201 or TD01GL002553 or TD01GL002880

12. cobinamide ABC transporter
   ATP + H2O → ADP + H+ + phosphate  (compartment s)
   Genes: TD01GL001455 or TD01GL001456 or TD01GL003407

13. lanthionine ABC transporter
   ATP + H2O → ADP + H+ + phosphate  (compartment s)
   Genes: TD01GL001623 or TD01GL002680 or TD01GL003254 or TD01GL003255 or TD01GL003256

14. Cd2+:H+ antiporter
   ⇌
   Genes: TD01GL003776

15. K+ : H+ antiporter KefB;K+ : H+ antiporter KefC;K+:H+ antiporter;Na+/K+:H+ antiporter ChaA
   ⇌
   Genes: TD01GL002212

16. deoxycholate efflux pump
   →
   Genes: TD01GL001036

17. chloride:H+ antiporter;chloride:H+ antiporter ClcA
   ⇌
   Genes: TD01GL003796

18. nitroimidazole export
   →
   Genes: TD01GL001697

19. L-tartrate:succinate antiporter
   ⇌
   Genes: TD01GL000944 or TD01GL002099

20. N-acetyl-DL-methionine transport
   ATP + H2O → ADP + H+ + phosphate  (compartment s)
   Genes: TD01GL000499 or TD01GL001661 or TD01GL001662 or TD01GL001663 or TD01GL001757

21. transport of beta-D-galactofuranose
   ATP + H2O → ADP + H+ + phosphate  (compartment s)
   Genes: TD01GL003417 or TD01GL003418

22. transport of L-valine, EC 7.4.2.2
   ATP + H2O → ADP + H+ + phosphate  (compartment s)
   Genes: TD01GL000164 or TD01GL000166 or TD01GL000167 or TD01GL000168 or TD01GL002197 or TD01GL002199 or TD01GL002200 or TD01GL003605 or TD01GL003606 or TD01GL003608

23. transport of adenine
   ⇌
   Genes: TD01GL000349 or TD01GL001665

24. maltose ABC transporter, EC 7.5.2.1
   ATP + H2O → ADP + H+ + phosphate  (compartment s)
   Genes: TD01GL000557 or TD01GL001029 or TD01GL001081 or TD01GL001414 or TD01GL001423 or TD01GL001434 or TD01GL001435 or TD01GL001436
   Rhea 22133

25. norfloxacin:Na+ antiport
   ⇌
   Genes: TD01GL001311

26. L-cysteine exporter
   ATP + H2O → ADP + H+ + phosphate  (compartment s)
   Genes: TD01GL001705 or TD01GL001706

27. L-phenylalanine transport;transport of L-phenylalanine, EC 7.4.2.2
   ATP + H2O → ADP + H+ + phosphate  (compartment s)
   Genes: TD01GL000164 or TD01GL000166 or TD01GL000167 or TD01GL000168 or TD01GL002197 or TD01GL002199 or TD01GL002200 or TD01GL003605 or TD01GL003606 or TD01GL003608

28. inosine:H+ antiporter
   ⇌
   Genes: TD01GL000366

29. L-homoserine:H+ antiporter
   ⇌
   Genes: TD01GL002962
   Rhea 35028

30. transport of L-glutamate, EC 7.4.2.1
   ATP + H2O → ADP + H+ + phosphate  (compartment s)
   Genes: TD01GL002413 or TD01GL003642 or TD01GL003643

31. Zn2+:H+ antiporter
   ⇌
   Genes: TD01GL003776

32. glycolate:cation symporter
   ⇌
   Genes: TD01GL003050

33. ethidium efflux pump
   →
   Genes: TD01GL001036 or TD01GL001039

34. canavanine exporter
   →
   Genes: TD01GL000853

35. transport of ferric coprogen
   →
   Genes: TD01GL003596

36. L-cystine ABC transporter
   ATP + H2O → ADP + H+ + phosphate  (compartment s)
   Genes: TD01GL001623 or TD01GL002680 or TD01GL003254 or TD01GL003255 or TD01GL003256

37. transport of L-aspartate;L-aspartate:H+ symporter;aspartate transport
   ⇌
   Genes: TD01GL001240

38. maltotriose ABC transporter, EC 7.5.2.1
   ATP + H2O → ADP + H+ + phosphate  (compartment s)
   Genes: TD01GL000557 or TD01GL001029 or TD01GL001081 or TD01GL001414 or TD01GL001423 or TD01GL001434 or TD01GL001435 or TD01GL001436

39. Transport of a dipeptide
   ATP + H2O → ADP + H+ + phosphate  (compartment s)
   Genes: TD01GL000688 or TD01GL001093 or TD01GL001547 or TD01GL001549 or TD01GL001550 or TD01GL001551

40. transport of ferric enterobactin
   ATP + H2O → ADP + H+ + phosphate  (compartment s)
   Genes: TD01GL002074 or TD01GL002874 or TD01GL002875 or TD01GL002876 or TD01GL003598 or TD01GL003599

41. L-valine exporter
   ⇌
   Genes: TD01GL002833

42. transport of L-aspartate, EC 7.4.2.1
   ATP + H2O → ADP + H+ + phosphate  (compartment s)
   Genes: TD01GL002413 or TD01GL003642 or TD01GL003643

43. L-threonine:H+ antiport;L-threonine:H+ antiporter
   ⇌
   Genes: TD01GL002962

44. decanoate efflux pump
   →
   Genes: TD01GL001036 or TD01GL001039

45. bicozamycin:H+ antiporter
   ⇌
   Genes: TD01GL000805 or TD01GL001284 or TD01GL003552

46. acetate:cation symporter
   ⇌
   Genes: TD01GL003050

47. xanthine:H+ symporter XanQ;xanthine:H+ symporter XanP
   ⇌
   Genes: TD01GL001371

48. putrescine/spermidine ABC transporter;transport of putresince
   ATP + H2O → ADP + H+ + phosphate  (compartment s)
   Genes: TD01GL001195 or TD01GL001196 or TD01GL001197 or TD01GL001198 or TD01GL003167 or TD01GL003311 or TD01GL003428

49. serine/threonine:Na+ symporter
   ⇌
   Genes: TD01GL002831

50. novobiocin efflux pump
   →
   Genes: TD01GL001036 or TD01GL001201 or TD01GL002553 or TD01GL002880

51. ferric coprogen ABC transporter
   ATP + H2O → ADP + H+ + phosphate  (compartment s)
   Genes: TD01GL000229 or TD01GL000847 or TD01GL000852 or TD01GL003408 or TD01GL003663

52. guanosine:H+ antiporter
   ⇌
   Genes: TD01GL000366

53. O-acetyl-L-serine exporter;export of O-acetyl-L-serine
   →
   Genes: TD01GL003009

54. L-glutamate:H+ symporter
   ⇌
   Genes: TD01GL001240

55. uracil:H+ symporter;uracil:H+ symporter UraA
   ⇌
   Genes: TD01GL001670

56. Fe2+:H+ antiporter
   ⇌
   Genes: TD01GL003776

57. vitamin B12 ABC transporter
   ATP + H2O → ADP + H+ + phosphate  (compartment s)
   Genes: TD01GL001455 or TD01GL001456 or TD01GL003407

58. p-aminobenzoyl glutamate:H+ symporter
   ⇌
   Genes: TD01GL002902

59. nickel ABC transporter
   ATP + H2O → ADP + H+ + phosphate  (compartment s)
   Genes: TD01GL000690 or TD01GL001090 or TD01GL001092

60. transport of N-acetyl-beta-D-glucosamine(anhydrous)-N-acetylmuramate
   ⇌
   Genes: TD01GL002152

61. Cu+ exporting P-type ATPase
   ATP + H2O → ADP + H+ + phosphate  (compartment s)
   Genes: TD01GL000475 or TD01GL001367 or TD01GL003041
   Rhea 25793

62. methionine transport
   ATP + H2O → ADP + H+ + phosphate  (compartment s)
   Genes: TD01GL000499 or TD01GL001661 or TD01GL001662 or TD01GL001663 or TD01GL001757

63. cefoperazone ABC exporter, EC 7.6.2.2
   ATP + H2O → ADP + H+ + phosphate  (compartment s)
   Genes: TD01GL001132 or TD01GL003280

64. transport of poly-beta-1,6-N-acetyl-D-glucosamine
   →
   Genes: TD01GL001853

65. L-methionine S-oxide transport
   ATP + H2O → ADP + H+ + phosphate  (compartment s)
   Genes: TD01GL000499 or TD01GL001661 or TD01GL001662 or TD01GL001663 or TD01GL001757

66. choline:H+ symporter
   ⇌
   Genes: TD01GL000417 or TD01GL000868 or TD01GL002431 or TD01GL002891 or TD01GL002992 or TD01GL003133 or TD01GL003616 or TD01GL003620

67. L-arabinose exporter
   ⇌
   Genes: TD01GL003755

68. nalidixate efflux pump
   →
   Genes: TD01GL001036

69. tetraphenylphosphonium:Na+ antiport
   ⇌
   Genes: TD01GL001311

70. D-cystine ABC transporter
   ATP + H2O → ADP + H+ + phosphate  (compartment s)
   Genes: TD01GL001623 or TD01GL002680 or TD01GL003254 or TD01GL003255 or TD01GL003256

71. long-chain fatty acid outer membrane porin bacteriophage T2 binding
   →
   Genes: TD01GL000477

72. L-homoserine lactone:H+ antiport
   ⇌
   Genes: TD01GL002962

73. homocystine ABC transporter
   ATP + H2O → ADP + H+ + phosphate  (compartment s)
   Genes: TD01GL001623 or TD01GL002680 or TD01GL003254 or TD01GL003255 or TD01GL003256

74. L-amino acid exporter
   →
   Genes: TD01GL002978

75. djenkolate ABC transporter
   ATP + H2O → ADP + H+ + phosphate  (compartment s)
   Genes: TD01GL001623 or TD01GL002680 or TD01GL003254 or TD01GL003255 or TD01GL003256

76. transport of glycerol-3-phosphate
   ATP + H2O → ADP + H+ + phosphate  (compartment s)
   Genes: TD01GL000259 or TD01GL000260 or TD01GL000261 or TD01GL000262 or TD01GL002125 or TD01GL002126 or TD01GL003293 or TD01GL003294 or TD01GL003295 or TD01GL003296
   Rhea 21669

77. transport of a quarternary amine
   ATP + H2O → ADP + H+ + phosphate  (compartment s)
   Genes: TD01GL002335 or TD01GL002888 or TD01GL002889

78. gentamicin efflux pump
   →
   Genes: TD01GL001036 or TD01GL003348

79. ferric dihyroxybenzoylserine outer membrane transporter
   →
   Genes: TD01GL002878 or TD01GL002881

80. flavin mononucleotide (FMN) export
   →
   Genes: TD01GL001838

81. maltotetraose ABC transporter, EC 7.5.2.1
   ATP + H2O → ADP + H+ + phosphate  (compartment s)
   Genes: TD01GL000557 or TD01GL001029 or TD01GL001081 or TD01GL001414 or TD01GL001423 or TD01GL001434 or TD01GL001435 or TD01GL001436

82. transport of ferric dicitrate
   ATP + H2O → ADP + H+ + phosphate  (compartment s)
   Genes: TD01GL001457 or TD01GL001460 or TD01GL001461

83. ABC complex for formation and release of holoCcmE
   ATP + H2O → ADP + H+ + phosphate  (compartment s)
   Genes: TD01GL000749 or TD01GL000750 or TD01GL000751 or TD01GL000753

84. enterobactin efflux pump
   →
   Genes: TD01GL001036 or TD01GL001039

85. K+ transporter Kup;K+ transporter TrkH;K+ transporter TrkG
   ⇌
   Genes: TD01GL000631 or TD01GL001433

86. selenate ABC transporter;selenate  ABC transporter
   ATP + H2O → ADP + H+ + phosphate  (compartment s)
   Genes: TD01GL001218 or TD01GL001219 or TD01GL001220 or TD01GL001221 or TD01GL003011

87. thiosulfate ABC transporter
   ATP + H2O → ADP + H+ + phosphate  (compartment s)
   Genes: TD01GL001218 or TD01GL001219 or TD01GL001220 or TD01GL001221 or TD01GL003011

88. transport of proline
   ATP + H2O → ADP + H+ + phosphate  (compartment s)
   Genes: TD01GL002335 or TD01GL002888 or TD01GL002889

89. acriflavine efflux pump;acriflavin efflux pump
   →
   Genes: TD01GL001036 or TD01GL001039

90. ferrichrome ABC transporter
   ATP + H2O → ADP + H+ + phosphate  (compartment s)
   Genes: TD01GL000229 or TD01GL000847 or TD01GL000852 or TD01GL003408 or TD01GL003663

91. cysteine exporter;export of L-cysteine
   →
   Genes: TD01GL003009

92. calmodulin-stimulated calcium-ATPase;plastid envelope ATPase;calcium-transporting ATPase;plasma membrane calcium-transporting ATPase;plasma membrane Ca2+-ATPase
   ATP + H2O → ADP + H+ + phosphate  (compartment s)
   Genes: TD01GL001923
   Rhea 18106

93. transport of nitrite;nitrite transporter NirC
   →
   Genes: TD01GL002117

94. transport of tellurite
   ⇌
   Genes: TD01GL003050

95. proline:Na+ symporter
   ⇌
   Genes: TD01GL001348 or TD01GL001350

96. autoinducer 2 exporter
   ⇌
   Genes: TD01GL001242

97. acetoacetate transporter
   →
   Genes: TD01GL003146

98. sulfadiazine efflux pump
   →
   Genes: TD01GL003719

99. transport of a glycerophosphodiester
   ATP + H2O → ADP + H+ + phosphate  (compartment s)
   Genes: TD01GL000259 or TD01GL000260 or TD01GL000261 or TD01GL000262 or TD01GL002125 or TD01GL002126 or TD01GL003293 or TD01GL003294 or TD01GL003295 or TD01GL003296

100. Sodium independent arginine transport;L-arginine exporter;sodium independent arginine plasma membrane transport
   ⇌
   Genes: TD01GL000853

101. L-arginine transporter, EC 7.4.2.1
   ATP + H2O → ADP + H+ + phosphate  (compartment s)
   Genes: TD01GL001621 or TD01GL001622 or TD01GL001806 or TD01GL002681 or TD01GL002682 or TD01GL002683 or TD01GL002685
   Rhea 29880

102. biotin transporter
   →
   Genes: TD01GL001356

103. CCCP efflux pump
   →
   Genes: TD01GL001036

104. deoxycholate:Na+ antiport
   ⇌
   Genes: TD01GL001311

105. diaminopimelate ABC transporter
   ATP + H2O → ADP + H+ + phosphate  (compartment s)
   Genes: TD01GL001623 or TD01GL002680 or TD01GL003254 or TD01GL003255 or TD01GL003256

106. flavin adenine dinucleotide (FAD) export
   →
   Genes: TD01GL001838

107. transport of alpha-D-galactofuranose
   ATP + H2O → ADP + H+ + phosphate  (compartment s)
   Genes: TD01GL003417 or TD01GL003418

108. transport of L-leucine;L-leucine transport, EC 7.4.2.2
   ATP + H2O → ADP + H+ + phosphate  (compartment s)
   Genes: TD01GL000164 or TD01GL000166 or TD01GL000167 or TD01GL000168 or TD01GL002197 or TD01GL002199 or TD01GL002200 or TD01GL003605 or TD01GL003606 or TD01GL003608

109. transport of L-isoleucine, EC 7.4.2.2
   ATP + H2O → ADP + H+ + phosphate  (compartment s)
   Genes: TD01GL000164 or TD01GL000166 or TD01GL000167 or TD01GL000168 or TD01GL002197 or TD01GL002199 or TD01GL002200 or TD01GL003605 or TD01GL003606 or TD01GL003608

110. 2,3-diketo-L-gulonate:Na+ symporter
   →
   Genes: TD01GL000443 or TD01GL000680 or TD01GL001006 or TD01GL001008 or TD01GL002091 or TD01GL002092 or TD01GL002448 or TD01GL002764 or TD01GL003006 or TD01GL003008 or TD01GL003165 or TD01GL003434 or TD01GL003542 or TD01GL003585 or TD01GL003587 or TD01GL003682

111. methionine transport
   ATP + H2O → ADP + H+ + phosphate  (compartment s)
   Genes: TD01GL000499 or TD01GL001661 or TD01GL001662 or TD01GL001663 or TD01GL001757

112. water channel AqpZ
   ⇌
   Genes: TD01GL003757

113. propionate transporter
   →
   Genes: TD01GL001348 or TD01GL001350

114. transport of L-glutamine, EC 7.4.2.1
   ATP + H2O → ADP + H+ + phosphate  (compartment s)
   Genes: TD01GL000772 or TD01GL000773 or TD01GL000774 or TD01GL001813 or TD01GL003791 or TD01GL003792 or TD01GL003793

115. TatABCE protein export complex
   →
   Genes: TD01GL003119

116. glycine betaine ABC transporter
   ATP + H2O → ADP + H+ + phosphate  (compartment s)
   Genes: TD01GL001230 or TD01GL001231 or TD01GL001232 or TD01GL001233 or TD01GL001747 or TD01GL001748 or TD01GL001749 or TD01GL001750

117. transport of ferrichrome
   →
   Genes: TD01GL001000 or TD01GL003662

118. K+ transporting ATPase
   ATP + H2O → ADP + H+ + phosphate  (compartment s)
   Genes: TD01GL001428 or TD01GL001429 or TD01GL001430
   Rhea 16778

119. chenodeoxycholate efflux pump
   →
   Genes: TD01GL001036 or TD01GL001039

120. transport of lipopolysaccharide
   ATP + H2O → ADP + H+ + phosphate  (compartment s)
   Genes: TD01GL000592 or TD01GL000593 or TD01GL002341

121. Na(+)-translocating NADH-quinone reductase, EC 7.2.1.1
   UQ + NADH + H+ → UQH2 + NAD+  (compartment s)
   Genes: TD01GL001584 or TD01GL001585 or TD01GL001586 or TD01GL001587 or TD01GL001588 or TD01GL001589 or TD01GL002014 or TD01GL002017
   Rhea 38924